Amino sugar and nucleotide sugar metabolism in Clostridium saccharoperbutylacetonicum N1-4(HMT)
Subsystem of KBase model GCF_000340885.1, a genome-scale metabolic model of Clostridium saccharoperbutylacetonicum N1-4(HMT). It holds 13 reactions and 19 genes.
The model file names no subsystems; reactions are grouped by the subsystem or pathway that their identifiers have in BiGG, VMH, KEGG or MetaCyc, so a group may be only a fragment of its pathway.

1. CDPglucose 4,6-hydro-lyase, EC 4.2.1.45
   CDP-glucose → H2O + CDP-4-dehydro-6-deoxy-D-glucose  (cytosol)
   Genes: CSPA_RS26335

2. N-Acetyl-D-glucosamine-6-phosphate amidohydrolase, EC 3.5.1.25
   H2O + N-Acetyl-D-glucosamine 6-phosphate ⇌ Acetate + D-Glucosamine phosphate  (cytosol)
   Genes: CSPA_RS25605

3. D-glucosamine-6-phosphate aminohydrolase (ketol isomerizing), EC 3.5.99.6
   H2O + D-Glucosamine phosphate → NH3 + D-fructose-6-phosphate  (cytosol)
   Genes: CSPA_RS23425

4. D-Glucosamine 1-phosphate 1,6-phosphomutase, EC 5.4.2.10
   D-Glucosamine1-phosphate ⇌ D-Glucosamine phosphate  (cytosol)
   Genes: CSPA_RS01290

5. UDP-N-acetylmuramate:NADP+ oxidoreductase, EC 1.1.1.158, 1.3.1.98
   NADP + UDP-MurNAc ⇌ NADPH + H+ + UDP-N-acetylglucosamine enolpyruvate  (cytosol)
   Genes: CSPA_RS12585 and CSPA_RS26815

6. Phosphoenolpyruvate:UDP-N-acetyl-D-glucosamine 1-carboxyvinyl-transferase, EC 2.5.1.7
   UDP-N-acetylglucosamine + Phosphoenolpyruvate ⇌ Phosphate + UDP-N-acetylglucosamine enolpyruvate  (cytosol)
   Genes: CSPA_RS28185 and CSPA_RS03075

7. Acetyl-CoA:D-glucosamine-1-phosphate N-acetyltransferase, EC 2.3.1.157
   Acetyl-CoA + D-Glucosamine1-phosphate → CoA + H+ + N-Acetyl-D-glucosamine1-phosphate  (cytosol)
   Genes: CSPA_RS00505

8. UTP:N-acetyl-alpha-D-glucosamine-1-phosphate uridylyltransferase, EC 2.7.7.23
   UTP + N-Acetyl-D-glucosamine1-phosphate ⇌ PPi + UDP-N-acetylglucosamine  (cytosol)
   Genes: CSPA_RS00505

9. UDP-N-acetyl-D-glucosamine 2-epimerase, EC 3.2.1.183, 5.1.3.14
   H2O + UDP-N-acetylglucosamine → UDP + N-Acetyl-D-mannosamine  (cytosol)
   Genes: CSPA_RS03015

10. phosphoenolpyruvate:N-acetyl-D-mannosamine C-(1-carboxyvinyl)transferase (phosphate-hydrolysing, 2-carboxy-2-oxoethyl-forming), EC 2.5.1.56, 4.1.3.19
   H2O + Phosphoenolpyruvate + N-Acetyl-D-mannosamine → Phosphate + Neu5Ac  (cytosol)
   Genes: CSPA_RS22005

11. CTP:N-acetylneuraminate cytidylyltransferase, EC 2.7.7.43
   CTP + Neu5Ac → PPi + H+ + CMP-N-acetylneuraminate  (cytosol)
   Genes: CSPA_RS21995

12. UDP-N-acetyl-D-glucosamine 4-epimerase, EC 5.1.3.2, 5.1.3.7
   UDP-N-acetylglucosamine ⇌ UDP-N-acetyl-D-galactosamine  (cytosol)
   Genes: CSPA_RS09650 and CSPA_RS17915 and CSPA_RS26315 and CSPA_RS26020 and CSPA_RS22600 and CSPA_RS19500 and CSPA_RS09645

13. UDP-N-acetyl-D-glucosamine 2-epimerase, EC 5.1.3.14
   UDP-N-acetylglucosamine ⇌ UDP-N-acetyl-D-mannosamine  (cytosol)
   Genes: CSPA_RS03015